Cell wall biosynthesis in Yersinia pseudotuberculosis B 7195
Subsystem of AGORA2 Yersinia pseudotuberculosis B 7195, a genome-scale metabolic model of Yersinia pseudotuberculosis B 7195, version 2.01. It holds 39 reactions and 37 genes.

1. R07384
   CMP + 2 proton + Plasmenylethanolamine ⇌ 1-Alkenyl-2-acylglycerol + CDP-ethanolamine(1-)  (cytosol)
   Genes: mraY [WP_002210437.1] or QZ51_RS10775
   MetaNetX MNXR17268

2. Ethanolamine ammonia-lyase, EC 4.3.1.7
   Ethanolamine → Acetaldehyde + Ammonium  (cytosol)
   Genes: QZ51_RS18715 or purB [WP_002230790.1]
   Rhea 15316; KEGG R00749; MetaNetX MNXR97968

3. Ethanolamine phosphorylase, EC 4.99.1.-
   Ethanolamine + hydrogenphosphate → (2-Aminoethyl)phosphonate + Hydrogen peroxide  (cytosol)
   Genes: QZ51_RS15505 or QZ51_RS04745
   MetaNetX MNXR15609

4. glucosamine-1-phosphate N-acetyltransferase, EC 2.3.1.157
   Acetyl-CoA + D-Glucosamine 1-phosphate → N-Acetyl-D-glucosamine 1-phosphate + Coenzyme A + proton  (cytosol)
   Genes: 1324587.3.508_5_4.peg
   MetaNetX MNXR2417

5. glutamine synthetase (uaaAgld), EC 6.3.1.2
   ATP + Ammonium + Undecaprenyl-diphospho-N-acetylmuramoyl-(N-acetylglucosamine)-L-alanyl-D-glutamyl-L-lysyl-D-alanyl-D-alanine → ADP + proton + hydrogenphosphate + Undecaprenyl-diphospho-N-acetylmuramoyl-(N-acetylglucosamine)-L-alanyl-D-glutaminyl-L-lysyl-D-alanyl-D-alanine  (cytosol)
   Genes: QZ51_RS04925
   MetaNetX MNXR83019

6. Hexadecanoyl(palmitoyl)-glycerol-3-phosphate O-acyltransferase
   Glycerol 3-phosphate + fa6coa,Iso-C16:0 CoA Isohexadecanoyl-CoA ⇌ 1-hexadecanoyl-sn-glycerol 3-phosphate + Coenzyme A  (cytosol)
   Genes: (plsY [WP_002217581.1] or QZ51_RS15645) or (QZ51_RS06505 and QZ51_RS00195)
   MetaNetX MNXR80496

7. phosphoglucosamine mutase, EC 5.4.2.10
   D-Glucosamine 1-phosphate ⇌ D-Glucosamine 6-phosphate  (cytosol)
   Genes: 1324587.3.3185_3.peg
   MetaNetX MNXR4183

8. Stearoyl-glycerol-3-phosphate O-acyltransferase
   Glycerol 3-phosphate + Stearoyl-CoA (n-C18:0CoA) → 1-octadecanoyl-sn-glycerol 3-phosphate + Coenzyme A  (cytosol)
   Genes: (QZ51_RS15645 or plsY [WP_002217581.1]) or (QZ51_RS00195 and QZ51_RS06505)
   MetaNetX MNXR92341

9. Tetradecanoyl-CoA(myristoyl)-glycerol-3-phosphate O-acyltransferase
   Glycerol 3-phosphate + Tetradecanoyl-CoA (n-C14:0CoA) ⇌ 1-tetradecanoyl-sn-glycerol 3-phosphate + Coenzyme A  (cytosol)
   Genes: (plsY [WP_002217581.1] or QZ51_RS15645) or (QZ51_RS06505 and QZ51_RS00195)
   MetaNetX MNXR28660

10. dTDP-4-amino-4,6-dideoxy-D-glucose transaminase, EC 2.6.1.59
   dTDP-4-dehydro-6-deoxy-alpha-D-glucose(2-) + L-glutamate → 2-Oxoglutarate + dTDP-4-amino-4,6-dideoxy-D-galactose  (cytosol)
   Genes: QZ51_RS11895
   MetaNetX MNXR76035

11. dTDP-4-amino-4,6-dideoxy-D-glucose ammonia-lyase(dTDP-3-oxo-4,6-dideoxy-D-glucose-forming)
   dTDP-4-amino-4,6-dideoxy-D-galactose ⇌ dTDP-3-oxo-4,6-dideoxy-D-glucose + Ammonium  (cytosol)
   Genes: WP_011193327.1 or QZ51_RS05040

12. dTDP-4-amino-4,6-dideoxy-D-glucose acetyltransferase, EC 2.3.1.210
   Acetyl-CoA + dTDP-4-amino-4,6-dideoxy-D-galactose → Coenzyme A + dTDP-4-acetamido-4,6-dideoxy-D-galactose + proton  (cytosol)
   Genes: QZ51_RS11890
   MetaNetX MNXR94268

13. DTDP-4-Dehydrorhamnose 3, 5-Epimerase, EC 5.1.3.13
   dTDP-4-dehydro-6-deoxy-alpha-D-glucose(2-) → dTDP-4-dehydro-6-deoxy-L-mannose(2-)  (cytosol)
   MetaNetX MNXR74752

14. myristoyl-lipoteichoic acid synthesis (n=24), linked, N-acetylglucosamine substituted, EC 2.7.8.-
   Myristoyllipoteichoic acid (n=24), linked, unsubstituted + 24 UDP-N-acetyl-alpha-D-glucosamine(2-) ⇌ 24 proton + Myristoyllipoteichoic acid (n=24), linked, N-acetyl-D-glucosamine + 24 UDP  (cytosol)
   Genes: QZ51_RS11860
   MetaNetX MNXR67455

15. palmitoyl-lipoteichoic acid synthesis (n=24), linked, N-acetylglucosamine substituted, EC 2.7.8.-
   Palmitoyllipoteichoic acid (n=24), linked, unsubstituted + 24 UDP-N-acetyl-alpha-D-glucosamine(2-) ⇌ 24 proton + Palmitoyllipoteichoic acid (n=24), linked, N-acetyl-D-glucosamine + 24 UDP  (cytosol)
   Genes: QZ51_RS11860
   MetaNetX MNXR67454

16. stearoyl-lipoteichoic acid synthesis (n=24), linked, N-acetylglucosamine substituted, EC 2.7.8.-
   Stearoyllipoteichoic acid (n=24), linked, unsubstituted + 24 UDP-N-acetyl-alpha-D-glucosamine(2-) ⇌ 24 proton + Stearoyllipoteichoic acid (n=24), linked, N-acetyl-D-glucosamine + 24 UDP  (cytosol)
   Genes: QZ51_RS11860
   MetaNetX MNXR67456

17. anteisopentadecanoyl-lipoteichoic acid synthesis (n=24), linked, N-acetylglucosamine substituted, EC 2.7.8.-
   Anteisopentadecanoyllipoteichoic acid (n=24), linked, unsubstituted + 24 UDP-N-acetyl-alpha-D-glucosamine(2-) ⇌ Anteisopentadecanoyllipoteichoic acid (n=24), linked, N-acetyl-D-glucosamine + 24 proton + 24 UDP  (cytosol)
   Genes: QZ51_RS11860
   MetaNetX MNXR67461

18. anteisoheptadecanoyl-lipoteichoic acid synthesis (n=24), linked, N-acetylglucosamine substituted, EC 2.7.8.-
   Anteisoheptadecanoyllipoteichoic acid (n=24), linked, unsubstituted + 24 UDP-N-acetyl-alpha-D-glucosamine(2-) ⇌ Anteisoheptadecanoyllipoteichoic acid (n=24), linked, N-acetyl-D-glucosamine + 24 proton + 24 UDP  (cytosol)
   Genes: QZ51_RS11860
   MetaNetX MNXR67458

19. isotetradecanoyl-lipoteichoic acid synthesis (n=24), linked, N-acetylglucosamine substituted, EC 2.7.8.-
   Isotetradecanoyllipoteichoic acid (n=24), linked, unsubstituted + 24 UDP-N-acetyl-alpha-D-glucosamine(2-) ⇌ 24 proton + Isotetradecanoyllipoteichoic acid (n=24), linked, N-acetyl-D-glucosamine + 24 UDP  (cytosol)
   Genes: QZ51_RS11860
   MetaNetX MNXR67459

20. isopentadecanoyl-lipoteichoic acid synthesis (n=24), linked, N-acetylglucosamine substituted, EC 2.7.8.-
   Isopentadecanoyllipoteichoic acid (n=24), linked, unsubstituted + 24 UDP-N-acetyl-alpha-D-glucosamine(2-) ⇌ 24 proton + Isopentadecanoyllipoteichoic acid (n=24), linked, N-acetyl-D-glucosamine + 24 UDP  (cytosol)
   Genes: QZ51_RS11860
   MetaNetX MNXR67460

21. isohexadecanoyl-lipoteichoic acid synthesis (n=24), linked, N-acetylglucosamine substituted, EC 2.7.8.-
   Isohexadecanoyllipoteichoic acid (n=24), linked, unsubstituted + 24 UDP-N-acetyl-alpha-D-glucosamine(2-) ⇌ 24 proton + Isohexadecanoyllipoteichoic acid (n=24), linked, N-acetyl-D-glucosamine + 24 UDP  (cytosol)
   Genes: QZ51_RS11860
   MetaNetX MNXR67462

22. isoheptadecanoyl-lipoteichoic acid synthesis (n=24), linked, N-acetylglucosamine substituted, EC 2.7.8.-
   Isoheptadecanoyllipoteichoic acid (n=24), linked, unsubstituted + 24 UDP-N-acetyl-alpha-D-glucosamine(2-) ⇌ 24 proton + Isoheptadecanoyllipoteichoic acid (n=24), linked, N-acetyl-D-glucosamine + 24 UDP  (cytosol)
   Genes: QZ51_RS11860
   MetaNetX MNXR67457

23. UDP-N-acetylenolpyruvoylglucosamine reductase, EC 1.1.1.158
   proton + Nicotinamide adenine dinucleotide phosphate - reduced + UDP-N-acetyl-3-O-(1-carboxyvinyl)-D-glucosamine → Nicotinamide adenine dinucleotide phosphate + UDP-N-acetylmuramate  (cytosol)
   Genes: QZ51_RS15215 or murB [WP_011191549.1]
   MetaNetX MNXR55988

24. UDP-N-acetylmuramoyl-L-alanine synthetase, EC 6.3.2.8
   L-alanine + ATP + UDP-N-acetylmuramate → ADP + proton + hydrogenphosphate + UDP-N-acetylmuramoyl-L-alanine  (cytosol)
   Genes: QZ51_RS10795 or (bioD [WP_002216554.1] or bioD [WP_002210575.1])
   MetaNetX MNXR55986

25. UDP-N-acetylmuramoyl-L-alanyl-D-glutamate synthetase, EC 6.3.2.9
   ATP + D-Glutamate + UDP-N-acetylmuramoyl-L-alanine → ADP + proton + hydrogenphosphate + UDP-N-acetylmuramoyl-L-alanyl-D-glutamate  (cytosol)
   Genes: QZ51_RS10780
   MetaNetX MNXR5205

26. UDP-N-acetylmuramoyl-L-alanyl-D-glutamate:L-lysine ligase
   ATP + L-lysine + UDP-N-acetylmuramoyl-L-alanyl-D-glutamate ⇌ ADP + proton + hydrogenphosphate + UDP-N-acetylmuramoyl-L-alanyl-alpha-D-glutamyl-L-lysine  (cytosol)
   Genes: WP_011192965.1 or QZ51_RS06140

27. UDP-N-acetylmuramoyl-L-alanyl-D-glutamyl-meso-2,6-diaminopimelate synthetase, EC 6.3.2.13
   meso-2,6-Diaminoheptanedioate + ATP + UDP-N-acetylmuramoyl-L-alanyl-D-glutamate → ADP + proton + hydrogenphosphate + UDP-N-acetylmuramoyl-L-alanyl-D-gamma-glutamyl-meso-2,6-diaminopimelate  (cytosol)
   Genes: QZ51_RS10765
   MetaNetX MNXR5186

28. UDP-N-acetylmuramoyl-L-alanyl-D-glutamyl-meso-2,6-diaminopimeloyl-D-alanyl-D-alanine synthetase, EC 6.3.2.15
   D-Alanyl-D-alanine + ATP + UDP-N-acetylmuramoyl-L-alanyl-D-gamma-glutamyl-meso-2,6-diaminopimelate → ADP + proton + hydrogenphosphate + UDP-N-acetylmuramoyl-L-alanyl-D-glutamyl-meso-2,6-diaminopimeloyl-D-alanyl-D-alanine  (cytosol)
   MetaNetX MNXR5251

29. phospho-N-acetylmuramoyl-pentapeptide-transferase (meso-2,6-diaminopimelate), EC 2.7.8.13
   Undecaprenyl phosphate + UDP-N-acetylmuramoyl-L-alanyl-D-glutamyl-meso-2,6-diaminopimeloyl-D-alanyl-D-alanine → Undecaprenyl-diphospho-N-acetylmuramoyl-L-alanyl-D-glutamyl-meso-2,6-diaminopimeloyl-D-alanyl-D-alanine + UMP  (cytosol)
   Genes: mraY [WP_002210437.1] or QZ51_RS10775
   MetaNetX MNXR4101

30. UDP-N-acetylglucosamine-N-acetylmuramyl-(pentapeptide)pyrophosphoryl-undecaprenol N-acetylglucosamine transferase, EC 2.4.1.227
   UDP-N-acetyl-alpha-D-glucosamine(2-) + Undecaprenyl-diphospho-N-acetylmuramoyl-L-alanyl-D-glutamyl-meso-2,6-diaminopimeloyl-D-alanyl-D-alanine → proton + Undecaprenyl-diphospho-N-acetylmuramoyl-(N-acetylglucosamine)-L-ala-D-glu-meso-2,6-diaminopimeloyl-D-ala-D-ala + UDP  (cytosol)
   Genes: QZ51_RS10790 or murG [WP_011191735.1]
   MetaNetX MNXR55985

31. glutamine synthetase (uaagmda), EC 6.3.1.2
   ATP + Ammonium + Undecaprenyl-diphospho-N-acetylmuramoyl-(N-acetylglucosamine)-L-ala-D-glu-meso-2,6-diaminopimeloyl-D-ala-D-ala → ADP + proton + hydrogenphosphate + Undecaprenyl-diphospho-N-acetylmuramoyl-(N-acetylglucosamine)-L-alanyl-D-glutaminyl-meso-2,6-diaminopimeloyl-D-alanyl-D-alanine  (cytosol)
   Genes: QZ51_RS04925
   MetaNetX MNXR83021

32. Peptidoglycan subunit synthesis
   Peptidoglycan polymer (n-1 subunits) + proton + Undecaprenyl-diphospho-N-acetylmuramoyl-(N-acetylglucosamine)-L-ala-D-glu-meso-2,6-diaminopimeloyl-D-ala-D-ala → Peptidoglycan polymer (n subunits) + Carbon dioxide + Undecaprenyl diphosphate  (cytosol)
   Genes: QZ51_RS01580 or QZ51_RS12975 or QZ51_RS04680
   MetaNetX MNXR67415

33. undecaprenyl-diphosphatase, EC 3.6.1.27
   Water + Undecaprenyl diphosphate → proton + hydrogenphosphate + Undecaprenyl phosphate  (cytosol)
   Genes: ybjG [WP_002208768.1] or QZ51_RS06515 or bacA [WP_002212198.1]
   MetaNetX MNXR55989

34. UDP-N-acetylglucosamine:undecaprenylphosphate N-acetylglucosamine -1-phosphate transferase, EC 2.7.8.33
   UDP-N-acetyl-alpha-D-glucosamine(2-) + Undecaprenyl phosphate → UMP + Undecaprenyl diphospho N-acetyl-glucosamine  (cytosol)
   Genes: QZ51_RS11860
   MetaNetX MNXR81467

35. phospho-N-acetylmuramoyl-pentapeptide-transferase (gamma-glutamate), EC 2.7.8.13
   UDP-N-acetylmuramoyl-L-alanyl-gamma-D-glutamyl-L-lysyl-D-alanyl-D-alanine + Undecaprenyl phosphate → Undecaprenyl-diphospho-N-acetylmuramoyl-L-alanyl-gamma-D-glutamyl-L-lysyl-D-alanyl-D-alanine + UMP  (cytosol)
   Genes: QZ51_RS10775 or mraY [WP_002210437.1]
   MetaNetX MNXR55822

36. UDP-N-acetylglucosamine-N-acetylmuramyl-(pentapeptide)pyrophosphoryl-undecaprenol N-acetylglucosamine transferase, EC 2.4.1.227
   Undecaprenyl-diphospho-N-acetylmuramoyl-L-alanyl-gamma-D-glutamyl-L-lysyl-D-alanyl-D-alanine + UDP-N-acetyl-alpha-D-glucosamine(2-) → proton + Undecaprenyl-diphospho-N-acetylmuramoyl-(N-acetylglucosamine)-L-alanyl-gamma-D-glutamyl-L-lysyl-D-alanyl-D-alanine + UDP  (cytosol)
   Genes: murG [WP_011191735.1] or QZ51_RS10790
   MetaNetX MNXR55984

37. glutamine synthetase (uaaGgla), EC 6.3.1.2
   ATP + Ammonium + Undecaprenyl-diphospho-N-acetylmuramoyl-(N-acetylglucosamine)-L-alanyl-gamma-D-glutamyl-L-lysyl-D-alanyl-D-alanine → ADP + proton + hydrogenphosphate + Undecaprenyl-diphospho-N-acetylmuramoyl-(N-acetylglucosamine)-L-alanyl-D-isoglutaminyl-L-lysyl-D-alanyl-D-alanine  (cytosol)
   Genes: QZ51_RS04925
   MetaNetX MNXR83020

38. Undecaprenyl diphosphate synthase, EC 2.5.1.31
   Farnesyl diphosphate + 8 Isopentenyl diphosphate → 8 Diphosphate + Undecaprenyl diphosphate  (cytosol)
   Genes: QZ51_RS05725
   MetaNetX MNXR55990

39. URFGTT, EC 2.1.1.-
   2-Octaprenyl-6-methoxy-1,4-benzoquinone + S-Adenosyl-L-methionine → 2-Octaprenyl-3-methyl-6-methoxy-1,4-benzoquinone + S-Adenosyl-L-homocysteine + proton  (cytosol)
   Genes: 1324587.3.100_13.peg or 1324587.3.2944_13.peg
   MetaNetX MNXR56039